One subsystem of iBWG_1329 (pascalaldo/bigg_models_data), a genome-scale metabolic model of an organism or community that the file does not name: 15 reactions and 10 genes.
The model file names no subsystems; reactions are grouped by the subsystem or pathway that their identifiers have in BiGG, VMH, KEGG or MetaCyc, so a group may be only a fragment of its pathway.

reaction | equation | compartment | EC | gene rule | PMID
murein polymerizing transglycosylase | 2 Undecaprenyl-diphospho-N-acetylmuramoyl-(N-acetylglucosamine)-L-ala-D-glu-meso-2,6-diaminopimeloyl-D-ala-D-ala [cytosol] → 2 H+ [cytosol] + two linked disacharide pentapeptide murein units (uncrosslinked, middle of chain) [periplasm] + 2 Undecaprenyl diphosphate [cytosol] | several | - | (BWG_3087 and BWG_0917) or (BWG_0142 and BWG_0917) or (BWG_0917 and BWG_2283) | -
murein crosslinking transpeptidase 1A:(A2pm->D-ala) (periplasm) | two linked disacharide pentapeptide murein units (uncrosslinked, middle of chain) → D-Alanine + two disacharide linked murein units, pentapeptide crosslinked tetrapeptide (A2pm->D-ala) (middle of chain) | periplasm | - | BWG_0079 or BWG_0506 or BWG_0142 or BWG_3087 | -
murein D,D-carboxypeptidase (murein5px4p) (periplasm) | H2O + two disacharide linked murein units, pentapeptide crosslinked tetrapeptide (A2pm->D-ala) (middle of chain) → D-Alanine + two disacharide linked murein units, tetrapeptide corsslinked tetrapeptide (A2pm->D-ala) (middle of chain) | periplasm | 3.4.16.4 | BWG_0503 or BWG_2884 or BWG_0692 or BWG_1800 | -
murein L,D-carboxypeptidase (murein5px4p) (periplasm) | H2O + two disacharide linked murein units, pentapeptide crosslinked tetrapeptide (A2pm->D-ala) (middle of chain) → D-Alanyl-D-alanine + two disacharide linked murein units, tripeptide crosslinked tetrapeptide (A2pm->D-ala) (middle of chain) | periplasm | 3.4.17.13 | - | -
murein crosslinking transpeptidase 1B:(A2pm->A2pm) (periplasm) | two linked disacharide pentapeptide murein units (uncrosslinked, middle of chain) → D-Alanyl-D-alanine + two disacharide linked murein units, pentapeptide corsslinked tripeptide (A2pm->A2pm) (middle of chain) | periplasm | - | BWG_0142 or BWG_3087 | -
murein L,D-carboxypeptidase (murein5px3p) (periplasm) | H2O + two disacharide linked murein units, pentapeptide corsslinked tripeptide (A2pm->A2pm) (middle of chain) → D-Alanyl-D-alanine + two disacharide linked murein units, tripeptide crosslinked tripeptide (A2pm->A2pm) (middle of chain) | periplasm | 3.4.17.13 | - | -
murein D,D-carboxypeptidase (murein5p5p) (periplasm) | H2O + two linked disacharide pentapeptide murein units (uncrosslinked, middle of chain) → D-Alanine + two linked disacharide pentapeptide and tetrapeptide murein units (uncrosslinked, middle of chain) | periplasm | 3.4.16.4 | BWG_0503 or BWG_2884 or BWG_0692 or BWG_1800 | -
murein D,D-carboxypeptidase (murein5p4p) (periplasm) | H2O + two linked disacharide pentapeptide and tetrapeptide murein units (uncrosslinked, middle of chain) → D-Alanine + two linked disacharide tetrapeptide murein units (uncrosslinked, middle of chain) | periplasm | 3.4.16.4 | BWG_0503 or BWG_2884 or BWG_0692 or BWG_1800 | -
murein L,D-carboxypeptidase (murein4p4p) (periplasm) | H2O + two linked disacharide tetrapeptide murein units (uncrosslinked, middle of chain) → D-Alanine + two linked disacharide tetrapeptide and tripeptide murein units (uncrosslinked, middle of chain) | periplasm | 3.4.17.13 | - | -
murein L,D-carboxypeptidase (murein4p3p) (periplasm) | H2O + two linked disacharide tetrapeptide and tripeptide murein units (uncrosslinked, middle of chain) → D-Alanine + two linked disacharide tripeptide murein units (uncrosslinked, middle of chain) | periplasm | 3.4.17.13 | - | -
murein L,D-carboxypeptidase (murein5p5p) (periplasm) | H2O + two linked disacharide pentapeptide murein units (uncrosslinked, middle of chain) → D-Alanyl-D-alanine + two linked disacharide pentapeptide and tripeptide murein units (uncrosslinked, middle of chain) | periplasm | 3.4.17.13 | - | -
murein D,D-carboxypeptidase (murein5p3p) (periplasm) | H2O + two linked disacharide pentapeptide and tripeptide murein units (uncrosslinked, middle of chain) → D-Alanine + two linked disacharide tetrapeptide and tripeptide murein units (uncrosslinked, middle of chain) | periplasm | 3.4.16.4 | BWG_0503 or BWG_2884 or BWG_0692 or BWG_1800 | -
murein polymerizing transglycosylase 2 (three linked units) | two linked disacharide pentapeptide murein units (uncrosslinked, middle of chain) [periplasm] + Undecaprenyl-diphospho-N-acetylmuramoyl-(N-acetylglucosamine)-L-ala-D-glu-meso-2,6-diaminopimeloyl-D-ala-D-ala [cytosol] → H+ [cytosol] + three linked disacharide pentapeptide murein units (uncrosslinked, middle of chain) [periplasm] + Undecaprenyl diphosphate [cytosol] | several | - | (BWG_3087 and BWG_0917) or (BWG_0142 and BWG_0917) or (BWG_0917 and BWG_2283) | -
murein crosslinking transpeptidase 1A:(A2pm->D-ala) (periplasm) | three linked disacharide pentapeptide murein units (uncrosslinked, middle of chain) → 2 D-Alanine + three disacharide linked murein units (pentapeptide crosslinked tetrapeptide (A2pm->D-ala) tetrapeptide corsslinked tetrapeptide (A2pm->D-ala)) (middle of chain) | periplasm | - | BWG_0079 or BWG_0506 or BWG_3087 or BWG_0142 | -
murein D,D-carboxypeptidase (murein5px4px4p) (periplasm) | H2O + three disacharide linked murein units (pentapeptide crosslinked tetrapeptide (A2pm->D-ala) tetrapeptide corsslinked tetrapeptide (A2pm->D-ala)) (middle of chain) → D-Alanine + three disacharide linked murein units (tetrapeptide crosslinked tetrapeptide (A2pm->D-ala) & tetrapeptide corsslinked tetrapeptide (A2pm->D-ala)) (middle of chain) | periplasm | 3.4.16.4 | BWG_0503 or BWG_2884 or BWG_0692 or BWG_1800 | -

Subsystem: Murein Biosynthesis